1817405.5 (emmamglass/ProbioticsAndWomensHealth): Glycine, serine and threonine metabolism
Organism: Abyssicoccus albus
12 reactions and 17 genes.
The model file names no subsystems; reactions are grouped by the subsystem or pathway that their identifiers have in BiGG, VMH, KEGG or MetaCyc, so a group may be only a fragment of its pathway.
The model names genes by KEGG entries, such as fek:C1H87_02770. These are probably homologs, not this organism's own genes.

- L-Threonine + NAD ⇌ L-2-Amino-acetoacetate + NADH + H+ in the cytosol. L-Threonine:NAD+ oxidoreductase (EC 1.1.1.103), encoded by fek:C1H87_02770.
- Acetyl-CoA + Glycine ⇌ CoA + L-2-Amino-acetoacetate in the cytosol. Acetyl-Coa:Glycine C-Acetyltransferase (EC 2.3.1.29), encoded by sbac:BVH56_07910.
- L-Serine → NH3 + Pyruvate in the cytosol. L-Serine Ammonia-Lyase (EC 4.2.1.13, 4.3.1.17, 4.3.1.19), encoded by sbac:BVH56_06745 or sbac:BVH56_06750.
- L-Serine + Tetrahydrofolate ⇌ H2O + Glycine + 5-10-Methylenetetrahydrofolate in the cytosol. 5,10-Methylenetetrahydrofolate:glycine hydroxymethyltransferase (EC 2.1.2.1), encoded by sbac:BVH56_01385.
- Lipoylprotein + Glycine + H+ ⇌ S-Aminomethyldihydrolipoylprotein + CO2 in the cytosol. Glycine-Cleavage Complex (Lipoylprotein), Mitochondrial (EC 1.4.4.2), encoded by sbac:BVH56_03780 or sbac:BVH56_03785.
- Tetrahydrofolate + S-Aminomethyldihydrolipoylprotein ⇌ NH3 + 5-10-Methylenetetrahydrofolate + Dihydrolipolprotein in the cytosol. S-Aminomethyldihydrolipoylprotein:(6S)-Tetrahydrofolate Aminomethyltransferase (Ammonia-Forming) (EC 2.1.2.10), encoded by sbac:BVH56_03775.
- Dihydrolipolprotein + NAD ⇌ NADH + H+ + Lipoylprotein in the cytosol. dihydrolipoylprotein:NAD+ oxidoreductase (EC 1.8.1.4), encoded by sbac:BVH56_02905 or tte:TTE1674 or myt:MYE_01795.
- NAD + Glycerate ⇌ Hydroxypyruvate + NADH + H+ in the cytosol. D-Glycerate Dehydrogenase (EC 1.1.1.26, 1.1.1.29, 1.1.1.81), encoded by sbac:BVH56_06710.
- Creatine + H2O → Sarcosine + Urea in the cytosol. Creatine amidinohydrolase (EC 3.5.3.3), encoded by ocd:FHY55_04750.
- Cystathionine + H2O → NH3 + L-Cysteine + 2-Oxobutyrate in the cytosol. Cystathionine gamma-lyase (EC 4.4.1.1), encoded by sbac:BVH56_07765.
- 4-Phospho-L-aspartate + NADPH + H+ ⇌ L-Aspartate4-semialdehyde + NADP + Phosphate in the cytosol. Aspartate-Semialdehyde Dehydrogenase (EC 1.2.1.11), encoded by kci:CKCE_0405.
- Ectoine + H2O ⇌ (2S)-2-acetamido-4-aminobutanoate in the cytosol. R09800 (EC 3.5.4.44), encoded by pbo:PACID_31230 or bkw:BkAM31D_11445.